One subsystem of EMBL GEMs Eubacterium ventriosum ATCC 27560, a genome-scale metabolic model of Eubacterium ventriosum ATCC 27560: 8 reactions and 10 genes.
The model file names no subsystems; reactions are grouped by the subsystem or pathway that their identifiers have in BiGG, VMH, KEGG or MetaCyc, so a group may be only a fragment of its pathway.

1. Acetaldehyde dehydrogenase (acetylating), EC 1.2.1.10
   Acetaldehyde + CoA + NAD+ <=> Acetyl-CoA + H+ + NADH  (cytosol)
   Genes: NQ558_RS11095 and NQ558_RS10770

2. Phosphotransacetylase, EC 2.3.1.8
   Acetyl-CoA + Phosphate <=> Acetyl phosphate + CoA  (cytosol)
   Genes: ptb or pta

3. Acetate kinase, EC 2.7.2.15
   Acetate + ATP <=> Acetyl phosphate + ADP  (cytosol)
   Genes: NQ558_RS08295

4. Aldose reductase (acetol)
   Acetol + H+ + NADPH => (S)-Propane-1,2-diol + NADP+  (cytosol)

5. D-Lactaldehyde NAD+ oxidoreductase (glutathione-formylating)
   Reduced glutathione + D-Lactaldehyde + NAD+ <=> H+ + (R)-S-Lactoylglutathione + NADH  (cytosol)

6. D-lactate dehydrogenase, EC 1.1.1.28
   D-Lactate + NAD+ <=> H+ + NADH + Pyruvate  (cytosol)
   Genes: NQ558_RS05810

7. Pyruvate formate lyase, EC 2.3.1.54
   CoA + Pyruvate => Acetyl-CoA + Formate  (cytosol)
   Genes: pflB or (pflA and pflB)

8. Oxaloacetate decarboxylase, EC 4.1.1.3
   H+ + Oxaloacetate => CO2 + Pyruvate  (cytosol)
   Genes: NQ558_RS08230 or (NQ558_RS08230 and WP_005362782.1)

Genes: NQ558_RS11095, NQ558_RS10770, NQ558_RS08295, NQ558_RS05810, NQ558_RS08230, WP_005362782.1, pflB, pflA, ptb, pta

Subsystem: Pyruvate metabolism